# Phospholipid Biosynthesis CL(12:0(3-OH)/15:0/12:0(3-OH)/15:0) (SMP0001934, PW001920)

Organism: Escherichia coli
Category: Metabolic

## Summary
Phospholipids are membrane components in E. coli. The major phospholipids of E. coli are phosphatidylethanolamine, phosphatidylglycerol, and cardiolipin. All phospholipids contain sn-glycerol-3-phosphate esterified with fatty acids at the sn-1 and sn-2 positions. The reaction starts from a glycerone phosphate (dihydroxyacetone phosphate) produced in glycolysis. The glycerone phosphate is transformed into an sn-glycerol 3-phosphate (glycerol 3 phosphate) by NADPH-driven glycerol-3-phosphate dehydrogenase. sn-Glycerol 3-phosphate is transformed to a 1-acyl-sn-glycerol 3-phosphate (lysophosphatidic acid). This can be achieved by an sn-glycerol-3-phosphate acyltransferase that interacts either with a long-chain acyl-CoA or with an acyl-[acp]. The 1-acyl-sn-glycerol 3-phosphate is transformed into a 1,2-diacyl-sn-glycerol 3-phosphate (phosphatidic acid) through a 1-acylglycerol-3-phosphate O-acyltransferase. This compound is then converted into a CPD-diacylglycerol through a CTP phosphatidate cytididyltransferase. CPD-diacylglycerol can be transformed either into an L-1-phosphatidylserine or an L-1-phosphatidylglycerol-phosphate through a phosphatidylserine synthase or a phosphatidylglycerophosphate synthase, respectively. The L-1-phosphatidylserine transforms into L-1-phosphatidylethanolamine through a phosphatidylserine decarboxylase. On the other hand, L-1-phosphatidylglycerol-phosphate gets transformed into an L-1-phosphatidyl-glycerol through a phosphatidylglycerophosphatase. These 2 products combine to produce a cardiolipin and an ethanolamine. The L-1 phosphatidyl-glycerol can also interact with cardiolipin synthase resulting in a glycerol and a cardiolipin.

## Steps
1. Dihydroxyacetone phosphate + Hydrogen Ion + NADPH => NADP + Glycerol 3-phosphate; catalysed by glycerol-3-phosphate dehydrogenase (aerobic) (gpsA); EC 1.1.1.94
2. Acyl carrier protein (acpP) + Glycerol 3-phosphate => Acyl carrier protein (acpP) + LPA(18:1(9Z)/0:0); catalysed by Glycerol-3-phosphate acyltransferase (plsB)
3. LPA(18:1(9Z)/0:0) + Stearoyl-CoA => Coenzyme A + DG(19:1(9Z)/18:1(9Z)/0:0); catalysed by 1-acyl-sn-glycerol-3-phosphate acyltransferase (plsC)
4. Acyl carrier protein (acpP) + LPA(18:1(9Z)/0:0) => Acyl carrier protein (acpP) + DG(19:1(9Z)/18:1(9Z)/0:0); catalysed by 1-acyl-sn-glycerol-3-phosphate acyltransferase (plsC)
5. Octadecenoyl-CoA (N-C18:1CoA) + Glycerol 3-phosphate => Coenzyme A + LPA(18:1(9Z)/0:0); catalysed by Glycerol-3-phosphate acyltransferase (plsB)
6. Cytidine triphosphate + 2 DG(12:0(3-OH)/15:0/0:0) + Hydrogen Ion => 2 CDP-DG(12:0(3-OH)/15:0) + Pyrophosphate; catalysed by Phosphatidate cytidylyltransferase (cdsA)
7. 2 CDP-DG(12:0(3-OH)/15:0) + Glycerol 3-phosphate => Cytidine monophosphate + Hydrogen Ion + 2 PGP(12:0(3-OH)/15:0); catalysed by CDP-diacylglycerol--glycerol-3-phosphate 3-phosphatidyltransferase (pgsA)
8. Water + 2 PGP(12:0(3-OH)/15:0) => Phosphate + 2 PG(12:0(3-OH)/15:0); catalysed by phosphatidylglycerophosphatase (pgpB, pgpA)
9. 2 PG(12:0(3-OH)/15:0) => Glycerol + CL(12:0(3-OH)/15:0/12:0(3-OH)/15:0); catalysed by cardiolipin synthase (clsB, clsA)

## Linked pathways
glycolysis and pyruvate dehydrogenase (SMP00807)

## Proteins
1-acyl-sn-glycerol-3-phosphate acyltransferase (plsC, P26647); Cardiolipin synthase (clsA, P0A6H8); Glycerol-3-phosphate dehydrogenase [NAD(P)+] (gpsA, P0A6S7); Phosphatidylglycerophosphatase A (pgpA, P18200); Putative cardiolipin synthase ybhO (clsB, P0AA84); Acyl carrier protein (acpP, P0A6A8); Glycerol-3-phosphate acyltransferase (plsB, P0A7A7); CDP-diacylglycerol--glycerol-3-phosphate 3-phosphatidyltransferase (pgsA, P0ABF8); Phosphatidate cytidylyltransferase (cdsA, P0ABG1); Phosphatidylglycerophosphatase B (pgpB, P0A924)

## Metabolites
CDP-DG(12:0(3-OH)/15:0); CL(12:0(3-OH)/15:0/12:0(3-OH)/15:0); Coenzyme A; Cytidine monophosphate; Cytidine triphosphate; DG(12:0(3-OH)/15:0/0:0); DG(19:1(9Z)/18:1(9Z)/0:0); Dihydroxyacetone phosphate; Glycerol; Glycerol 3-phosphate; Hydrogen Ion; LPA(18:1(9Z)/0:0); NADP; NADPH; Octadecenoyl-CoA (N-C18:1CoA); PG(12:0(3-OH)/15:0); PGP(12:0(3-OH)/15:0); Phosphate; Pyrophosphate; Stearoyl-CoA; Water

## References
PMID 26443744